SRR9219969.asm1 (Gibbons-Lab/2021_microbiome_course_data): Lysine degradation
Organism: an organism or community that the file does not name
3 reactions and 4 genes.
The model file names no subsystems; reactions are grouped by the subsystem or pathway that their identifiers have in BiGG, VMH, KEGG or MetaCyc, so a group may be only a fragment of its pathway.

1. BUTCT2
   Acetoacetate + Butanoyl-CoA => Acetoacetyl-CoA + Butyrate (n-C4:0)  (cytosol)
   Genes: k141_61_173 and k141_61_174

2. GCDH
   Glutaryl-CoA mitochondria <=> Crotonoyl-CoA + CO2 + H+  (cytosol)
   Genes: k141_36_113

3. OGDE1
   2 Oxoadipate + Lipoamide + H+ => S-Glutaryldihydrolipoamide + CO2  (cytosol)
   Genes: k141_31_33